AGORA2 Escherichia coli BW2952: ROS detoxification
Organism: Escherichia coli BW2952
3 reactions and 9 genes.

reaction | equation | compartment | EC | gene rule | PMID
Superoxide Dismutase | 2 H+ + 2 superoxide → Hydrogen peroxide + O2 | cytosol | 1.15.1.1 | BWG_RS19770 or (BWG_RS08125 or WP_000007283.1) or BWG_RS08075 or WP_000122641.1 or WP_001296937.1 | -
hydrogen peroxide reductase (thioredoxin) | Hydrogen peroxide + Reduced thioredoxin → 2 H2O + Oxidized thioredoxin | cytosol | 1.11.1.7 | BWG_RS19110 | -
Hydrogen-Peroxide:Hydrogen-Peroxide Oxidoreductase Ec:1.11.1.6 | 2 Hydrogen peroxide → 2 H2O + O2 | cytosol | 1.11.1.6 | (BWG_RS08520 or BWG_RS19945) or (BWG_RS19945 or BWG_RS08520) | -